Cardiolipin Biosynthesis CL(13:0/13:0/i-16:0/a-21:0) (SMP0225409)

Organism: Homo sapiens
Category: Metabolite Pathway / Metabolic

Summary:
Cardiolipin (CL) is an important component of the inner mitochondrial membrane where it constitutes about 20% of the total lipid composition. It is essential for the optimal function of numerous enzymes that are involved in mitochondrial energy metabolism (Wikipedia). Cardiolipin biosynthesis occurs mainly in the mitochondria, but there also exists an alternative synthesis route for CDP-diacylglycerol that takes place in the endoplasmic reticulum. This second route may supplement this pathway. All membrane-localized enzymes are coloured dark green in the image. First, dihydroxyacetone phosphate (or glycerone phosphate) from glycolysis is used by the cytosolic enzyme glycerol-3-phosphate dehydrogenase [NAD(+)] to synthesize sn-glycerol 3-phosphate. Second, the mitochondrial outer membrane enzyme glycerol-3-phosphate acyltransferase esterifies an acyl-group to the sn-1 position of sn-glycerol 3-phosphate to form 1-acyl-sn-glycerol 3-phosphate (lysophosphatidic acid or LPA). Third, the enzyme 1-acyl-sn-glycerol-3-phosphate acyltransferase converts LPA into phosphatidic acid (PA or 1,2-diacyl-sn-glycerol 3-phosphate) by esterifying an acyl-group to the sn-2 position of the glycerol backbone. PA is then transferred to the inner mitochondrial membrane to continue cardiolipin synthesis. Fourth, magnesium-dependent phosphatidate cytidylyltransferase catalyzes the conversion of PA into CDP-diacylglycerol. Fifth, CDP-diacylglycerol--glycerol-3-phosphate 3-phosphatidyltransferase synthesizes phosphatidylglycerophosphate (PGP). Sixth, phosphatidylglycerophosphatase and protein-tyrosine phosphatase dephosphorylates PGP to form phosphatidylglycerol (PG). Last, cardiolipin synthase catalyzes the synthesis of cardiolipin by transferring a phosphatidyl group from a second CDP-diacylglycerol to PG. It requires a divalent metal cation cofactor.

Proteins:
Glycerol-3-phosphate dehydrogenase [NAD(+)], cytoplasmic (GPD1, P21695); 1-Acyl-sn-glycerol-3-phosphate acyltransferase epsilon (AGPAT5, Q9NUQ2); Phosphatidate cytidylyltransferase 2 (CDS2, O95674); CDP-diacylglycerol--glycerol-3-phosphate 3-phosphatidyltransferase, mitochondrial (PGS1, Q32NB8); Phosphatidylglycerophosphatase and protein-tyrosine phosphatase 1 (PTPMT1, Q8WUK0); Cardiolipin synthase (CRLS1, Q9UJA2); Glycerol-3-phosphate acyltransferase

Genes in the diagram:
GPAM

Metabolites:
CDP-DG(i-16:0/a-21:0); Coenzyme A; Cytidine monophosphate; Cytidine triphosphate; Dihydroxyacetone phosphate; Glycerol 3-phosphate; Hydrogen Ion; NAD; NADH; PG(16:0/16:0); Phosphate; Pyrophosphate; Tridecanoyl-CoA; Water

Reactions among these elements:
1. Dihydroxyacetone phosphate + NADH => Glycerol 3-phosphate + NAD; catalyst: Glycerol-3-phosphate dehydrogenase [NAD(+)], cytoplasmic (GPD1)

References:
PMID 16678169, PMID 21173190, PMID 22409430, PMID 18238778, PMID 24549054, PMID 7772607, PMID 14702039, PMID 17974005